# Metabolic pathways - Natranaeroarchaeum sulfidigenes (part 5 of 5)
KEGG pathway hara01100
Organism: Natranaeroarchaeum sulfidigenes (Prokaryotes > Archaea > Methanobacteriota > Natranaeroarchaeum)
The steps and any description are KEGG's general ones. This genome's genes are matched to them by orthology.

[Further reactions]
* alpha-D-Ribose 1-phosphate <=> D-Ribose 5-phosphate (R01057, EC 5.4.2.2, 5.4.2.7). Catalysed by phosphomannomutase / phosphoglucomutase: manB4; phosphopentomutase: manB3 (AArcS_1443).
* UMP <=> Uridine. UMP + H2O <=> Uridine + Orthophosphate (R00963, EC 3.1.3.5). Catalysed by 5'/3'-nucleotidase: surE.
* UMP <=> Uracil. UMP + Diphosphate <=> Uracil + 5-Phospho-alpha-D-ribose 1-diphosphate (R00966, EC 2.4.2.9). Catalysed by uracil phosphoribosyltransferase: upp (AArcS_3148).
* Riboflavin <=> FMN. CTP + Riboflavin <=> CDP + FMN (R08574, EC 2.7.1.161). Catalysed by riboflavin kinase, archaea type: AArcS_0242.
* Thiamin diphosphate <=> Thiamin triphosphate. Thiamin diphosphate + ADP <=> Thiamin triphosphate + AMP (R11319, EC 2.7.4.3). Catalysed by adenylate kinase: adk.
* Inositol 1-phosphate <=> myo-Inositol. Inositol 1-phosphate + H2O <=> myo-Inositol + Orthophosphate (R01185, EC 3.1.3.25). Catalysed by myo-inositol-1(or 4)-monophosphatase: suhB, suhB2.
* Links Ubiquinol and Ubiquinone. 2 Ubiquinol + Oxygen + 4 H+ <=> 2 Ubiquinone + 2 H2O + 4 H+ (R11325, EC 7.1.1.7). Catalysed by cytochrome bd ubiquinol oxidase subunit I: cydA (AArcS_0550); cytochrome bd ubiquinol oxidase subunit II: cydB (AArcS_0549).
* Sucrose <=> D-Glucose + D-Fructose. Sucrose + H2O <=> D-Fructose + D-Glucose (R00801, EC 3.2.1.10, 3.2.1.20, 3.2.1.26). Catalysed by oligo-1,6-glucosidase: amyA7; alpha-glucosidase: amyA7, amyA5 (AArcS_1202), amyA6 (AArcS_1404); beta-fructofuranosidase: sacC (AArcS_1167).
* D-Glucose <=> Sucrose. D-Glucose + Levan <=> Sucrose + Levan (R05140, EC 2.4.1.10). Catalysed by levansucrase: AArcS_1170.
* alpha,alpha-Trehalose <=> D-Glucose. alpha,alpha-Trehalose + H2O <=> 2 D-Glucose (R00010, EC 3.2.1.28). Catalysed by alpha,alpha-trehalase: AArcS_0529.
* Cellobiose <=> D-Glucose. Cellobiose + H2O <=> 2 D-Glucose (R00306, EC 3.2.1.21). Catalysed by beta-glucosidase: bglX.
* Cellodextrin <=> Cellobiose. Cellodextrin + (n-2) H2O <=> (n-2) D-Glucose + Cellobiose (R02887, EC 3.2.1.21). Catalysed by beta-glucosidase: bglX.
* beta-D-Glucoside <=> D-Glucose. beta-D-Glucoside + H2O <=> D-Glucose + ROH (R03527, EC 3.2.1.21). Catalysed by beta-glucosidase: bglX.
* D-Glucuronolactone <=> D-Glucarate. D-Glucuronolactone + NAD+ + 2 H2O <=> D-Glucarate + NADH + H+ (R02957, EC 1.2.1.3). Catalysed by aldehyde dehydrogenase (NAD+): putA3.
* Adenosyl cobyrinate hexaamide <=> Adenosyl cobinamide. Adenosyl cobyrinate hexaamide + (R)-1-Aminopropan-2-ol <=> Adenosyl cobinamide + H2O (R05226, EC 3.5.1.90). Catalysed by adenosylcobinamide hydrolase: cbiZ (AArcS_2275).
* Indole-3-acetaldehyde <=> Indole-3-acetate. Indole-3-acetaldehyde + NAD+ + H2O <=> Indole-3-acetate + NADH + H+ (R02678, EC 1.2.1.3). Catalysed by aldehyde dehydrogenase (NAD+): putA3.
* (Indol-3-yl)acetamide <=> Indole-3-acetate. (Indol-3-yl)acetamide + H2O <=> Indole-3-acetate + Ammonia (R03096, EC 3.5.1.4). Catalysed by amidase: fmdA3.
* 3-Hydroxyanthranilate <=> Cinnavalininate. 2 3-Hydroxyanthranilate + 4 Oxygen <=> Cinnavalininate + 2 Superoxide + 2 Hydrogen peroxide + 2 H+ (R02670, EC 1.11.1.21). Catalysed by catalase-peroxidase: katG.
* Nicotinate D-ribonucleotide <=> Nicotinate. Nicotinate D-ribonucleotide + Diphosphate + ADP + Orthophosphate <=> Nicotinate + 5-Phospho-alpha-D-ribose 1-diphosphate + ATP + H2O + H+ (R01724, EC 6.3.4.21). Catalysed by nicotinate phosphoribosyltransferase: pncB (AArcS_3035).
* Nicotinate D-ribonucleotide <=> Nicotinate D-ribonucleoside. Nicotinate D-ribonucleotide + H2O <=> Nicotinate D-ribonucleoside + Orthophosphate (R03346, EC 3.1.3.5). Catalysed by 5'/3'-nucleotidase: surE.
* NAD+ <=> NADP+. ATP + NAD+ <=> ADP + NADP+ (R00104, EC 2.7.1.23). Catalysed by NAD+ kinase: nadF (AArcS_1906), nadF2 (AArcS_2866).
* NAD+ <=> Nicotinamide. NAD+ + Histone N6-acetyl-L-lysine + H2O <=> Nicotinamide + Histone-L-lysine + O-Acetyl-ADP-ribose + H+ (R10633, EC 2.3.1.286). Catalysed by NAD-dependent protein deacetylase/lipoamidase: sir2 (AArcS_0235).
* NAD+ <=> Nicotinamide. NAD+ + Protein N6-acetyl-L-lysine + H2O <=> Nicotinamide + Protein lysine + O-Acetyl-ADP-ribose + H+ (R10634, EC 2.3.1.286). Catalysed by NAD-dependent protein deacetylase/lipoamidase: sir2.
* NAD+ <=> NADP+. NADPH + NAD+ + H+ <=> NADP+ + NADH + H+ (R13176, EC 7.1.1.1). Catalysed by proton-translocating NAD(P)+ transhydrogenase subunit alpha: ald (AArcS_0039), AArcS_0040; proton-translocating NAD(P)+ transhydrogenase subunit beta: pntB (AArcS_0041).
* dGDP <=> dGTP. dGTP + Pyruvate <=> dGDP + Phosphoenolpyruvate (R01858, EC 2.7.1.40). Catalysed by pyruvate kinase: pykA2.
* dCDP <=> dCMP. ATP + dCMP <=> ADP + dCDP (R01665, EC 2.7.4.25). Catalysed by CMP/dCMP kinase: cmk.
* L-Alanine <=> Pyruvate. L-Alanine + NAD+ + H2O <=> Pyruvate + Ammonia + NADH + H+ (R00396, EC 1.4.1.1). Catalysed by alanine dehydrogenase: proC3 (AArcS_3099).
* Formate <=> CO2. Formate + Coenzyme F420 <=> CO2 + Reduced coenzyme F420 (R10797, EC 1.17.98.3). Catalysed by formate dehydrogenase (coenzyme F420) alpha subunit: yjgC.
* N(omega)-Hydroxyarginine <=> Nitric oxide. 2 N(omega)-Hydroxyarginine + Reduced flavodoxin + 2 Oxygen <=> 2 L-Citrulline + 2 Nitric oxide + Oxidized flavodoxin + 2 H2O (R11713, EC 1.14.14.47). Catalysed by nitric-oxide synthase, bacterial: AArcS_0612.
* 4-Guanidinobutanamide <=> 4-Guanidinobutanoate. 4-Guanidinobutanamide + H2O <=> 4-Guanidinobutanoate + Ammonia (R03180, EC 3.5.1.4). Catalysed by amidase: fmdA3.
* L-Arginine <=> N(omega)-Hydroxyarginine. 2 L-Arginine + 2 Reduced flavodoxin + 2 Oxygen <=> 2 N(omega)-Hydroxyarginine + 2 Oxidized flavodoxin + 2 H2O (R11712, EC 1.14.14.47). Catalysed by nitric-oxide synthase, bacterial: AArcS_0612.
* L-Citrulline <=> L-Arginine. 2 L-Arginine + 3 Reduced flavodoxin + 4 Oxygen <=> 2 L-Citrulline + 2 Nitric oxide + 3 Oxidized flavodoxin + 4 H2O (R11711, EC 1.14.14.47). Catalysed by nitric-oxide synthase, bacterial: AArcS_0612.
* Indole <=> L-Tryptophan. L-Serine + Indole <=> L-Tryptophan + H2O (R00674, EC 4.2.1.20). Catalysed by tryptophan synthase alpha chain: trpA; tryptophan synthase beta chain: trpB, trpB2.
* D-Glucono-1,5-lactone <=> beta-D-Glucose. beta-D-Glucose + NAD+ <=> D-Glucono-1,5-lactone + NADH + H+ (R01520, EC 1.1.1.47). Catalysed by glucose 1-dehydrogenase: fabG5 (AArcS_0927), fabG8 (AArcS_2091).
* D-Glucono-1,5-lactone <=> beta-D-Glucose. beta-D-Glucose + NADP+ <=> D-Glucono-1,5-lactone + NADPH + H+ (R01521, EC 1.1.1.47). Catalysed by glucose 1-dehydrogenase: fabG5, fabG8.
* D-Glucono-1,5-lactone <=> D-Glucose. D-Glucose + Ubiquinone <=> D-Glucono-1,5-lactone + Ubiquinol (R06620, EC 1.1.5.2). Catalysed by quinoprotein glucose dehydrogenase: AArcS_0880.
* O-Phospho-L-serine <=> L-Cysteine. O-Phospho-L-serine + Hydrogen sulfide <=> L-Cysteine + Orthophosphate (R07274, EC 2.5.1.47). Catalysed by cysteine synthase: cysK, cysK2.
* Thiamine <=> 5-(2-Hydroxyethyl)-4-methylthiazole + 4-Amino-5-hydroxymethyl-2-methylpyrimidine. Thiamine + H2O <=> 4-Amino-5-hydroxymethyl-2-methylpyrimidine + 5-(2-Hydroxyethyl)-4-methylthiazole + H+ (R02133, EC 3.5.99.2). Catalysed by thiaminase (transcriptional activator TenA): tenA (AArcS_2610), tenA2 (AArcS_2611).
* 4-Amino-5-aminomethyl-2-methylpyrimidine <=> 4-Amino-5-hydroxymethyl-2-methylpyrimidine. 4-Amino-5-aminomethyl-2-methylpyrimidine + H2O <=> 4-Amino-5-hydroxymethyl-2-methylpyrimidine + Ammonia (R09993, EC 3.5.99.2). Catalysed by thiaminase (transcriptional activator TenA): tenA, tenA2.
* Thymidine <=> dTMP. dTMP + H2O <=> Thymidine + Orthophosphate (R01569, EC 3.1.3.5, 3.1.3.89). Catalysed by 5'/3'-nucleotidase: surE; 5'-nucleotidase: AArcS_1762.
* 3-Oxopimeloyl-CoA <=> Glutaryl-CoA. 3-Oxopimeloyl-CoA + CoA <=> Glutaryl-CoA + Acetyl-CoA (R05586, EC 2.3.1.16). Catalysed by acetyl-CoA acyltransferase: paaJ, paaJ2, paaJ4.
* Biotin <=> Biotinyl-5'-AMP. ATP + Biotin <=> Diphosphate + Biotinyl-5'-AMP (R01074, EC 6.3.4.15). Catalysed by BirA family transcriptional regulator, biotin operon repressor / biotin---[acetyl-CoA-carboxylase] ligase: csa3 (AArcS_1378).
* Biotinyl-5'-AMP <=> Holo-[carboxylase]. Biotinyl-5'-AMP + Apo-[carboxylase] <=> AMP + Holo-[carboxylase] (R05145, EC 6.3.4.15). Catalysed by BirA family transcriptional regulator, biotin operon repressor / biotin---[acetyl-CoA-carboxylase] ligase: csa3.
* Urea <=> HCO3-. Urea + 2 H2O <=> HCO3- + 2 Ammonia (R13420, EC 3.5.1.5). Catalysed by urease subunit alpha: ureC (AArcS_0575); urease subunit beta: ureB (AArcS_0576); urease subunit gamma: ureA (AArcS_0574).
* HCO3- <=> CO2. HCO3- + H+ <=> CO2 + H2O (R10092, EC 4.2.1.1). Catalysed by carbonic anhydrase: cynT (AArcS_2761).
* Starch <=> alpha-D-Glucose. Starch + H2O <=> D-Glucose + Starch (R01790, EC 3.2.1.3). Catalysed by glucoamylase: sga1.
* Starch <=> Dextrin. Starch <=> Dextrin + Maltose (R02112, EC 3.2.1.1). Catalysed by alpha-amylase: AArcS_1062, AArcS_2696.
* Maltodextrin <=> Maltose. Maltodextrin + H2O <=> Maltose (R11262, EC 3.2.1.1). Catalysed by alpha-amylase: AArcS_1062, AArcS_2696.
* Maltose <=> D-Glucose. Maltose + H2O <=> 2 D-Glucose (R00028, EC 3.2.1.20). Catalysed by alpha-glucosidase: amyA7, amyA5, amyA6.
* Maltose <=> D-Glucose. Amylose + n D-Glucose <=> n Maltose (R05196, EC 2.4.1.25). Catalysed by 4-alpha-glucanotransferase: malQ.
* S-Adenosyl-L-homocysteine <=> S-Inosyl-L-homocysteine. S-Adenosyl-L-homocysteine + H2O <=> S-Inosyl-L-homocysteine + Ammonia (R00193, EC 3.5.4.28). Catalysed by 5-methylthioadenosine/S-adenosylhomocysteine deaminase: ssnA.
* 4a-Hydroxytetrahydrobiopterin <=> Dihydrobiopterin. 4a-Hydroxytetrahydrobiopterin <=> Dihydrobiopterin + H2O (R04734, EC 4.2.1.96). Catalysed by 4a-hydroxytetrahydrobiopterin dehydratase: phhB (AArcS_2704).
* Naringenin <=> Naringenin 7-O-beta-D-glucoside. Naringenin 7-O-beta-D-glucoside + H2O <=> Naringenin + beta-D-Glucose (R13081, EC 3.2.1.21). Catalysed by beta-glucosidase: bglX.
* (S)-4-Hydroxymandelonitrile <=> Dhurrin. Dhurrin + H2O <=> (S)-4-Hydroxymandelonitrile + beta-D-Glucose (R10035, EC 3.2.1.21). Catalysed by beta-glucosidase: bglX.
* Formaldehyde <=> Formate. Formaldehyde + NAD+ + H2O <=> Formate + NADH + H+ (R00604, EC 1.2.1.46). Catalysed by glutathione-independent formaldehyde dehydrogenase: tdh2 (AArcS_1773).
* 5,6,7,8-Tetrahydromethanopterin + Formaldehyde <=> 5,10-Methylenetetrahydromethanopterin. 5,6,7,8-Tetrahydromethanopterin + Formaldehyde <=> 5,10-Methylenetetrahydromethanopterin + H2O (R08058, EC 4.2.1.147). Catalysed by bifunctional enzyme Fae/Hps: AArcS_1663.
* Molybdoenzyme molybdenum cofactor <=> Guanylyl molybdenum cofactor. Molybdoenzyme molybdenum cofactor + GTP <=> Guanylyl molybdenum cofactor + Diphosphate (R11581, EC 2.7.7.77). Catalysed by molybdenum cofactor guanylyltransferase: mobA (AArcS_1769).
* gamma-L-Glutamyl-L-cysteine <=> Bis-gamma-glutamylcystine. 2 gamma-L-Glutamyl-L-cysteine + NADP+ <=> Bis-gamma-glutamylcystine + NADPH + H+ (R02742, EC 1.8.1.13). Catalysed by bis-gamma-glutamylcystine reductase: AArcS_2151.
* Propanoate <=> Propanoyl-CoA. ATP + Propanoate + CoA <=> ADP + Orthophosphate + Propanoyl-CoA (R00920, EC 6.2.1.13). Catalysed by acetate---CoA ligase (ADP-forming): acdAB.
* Propanoate <=> Propanoyl-CoA. ATP + Propanoate + CoA <=> AMP + Diphosphate + Propanoyl-CoA (R00925, EC 6.2.1.1). Catalysed by acetyl-CoA synthetase: acs, acs2.
* myo-Inositol 4-phosphate <=> myo-Inositol. myo-Inositol 4-phosphate + H2O <=> myo-Inositol + Orthophosphate (R01186, EC 3.1.3.25). Catalysed by myo-inositol-1(or 4)-monophosphatase: suhB, suhB2.
* Glycerone <=> Glycerone phosphate. Phosphoenolpyruvate + Glycerone <=> Pyruvate + Glycerone phosphate (R01012, EC 2.7.1.121). Catalysed by phosphoenolpyruvate---glycerone phosphotransferase subunit DhaK: dhaK (AArcS_2212); phosphoenolpyruvate---glycerone phosphotransferase subunit DhaL: dhaL (AArcS_2211); phosphoenolpyruvate---glycerone phosphotransferase subunit DhaM: dhaM (AArcS_2210).
* 4-Aminobutyraldehyde <=> 4-Aminobutanoate. 4-Aminobutyraldehyde + NADP+ + H2O <=> 4-Aminobutanoate + NADPH + H+ (R01986, EC 1.2.1.3). Catalysed by aldehyde dehydrogenase (NAD+): putA3.
* 4-Aminobutyraldehyde <=> 4-Aminobutanoate. 4-Aminobutyraldehyde + NAD+ + H2O <=> 4-Aminobutanoate + NADH + H+ (R02549, EC 1.2.1.3). Catalysed by aldehyde dehydrogenase (NAD+): putA3.
* Creatinine <=> Creatine. Creatinine + H2O <=> Creatine (R01884, EC 3.5.2.10). Catalysed by creatinine amidohydrolase: arfB (AArcS_1270).
* N-Methylhydantoin <=> N-Carbamoylsarcosine. ATP + N-Methylhydantoin + 2 H2O <=> ADP + Orthophosphate + N-Carbamoylsarcosine (R03187, EC 3.5.2.14). Catalysed by N-methylhydantoinase A: hyuA (AArcS_0497); N-methylhydantoinase B: hyuB (AArcS_0496).
* Raffinose <=> Sucrose. Raffinose + H2O <=> D-Galactose + Sucrose (R01103, EC 3.2.1.22). Catalysed by alpha-galactosidase: celF (AArcS_2086).
* Raffinose <=> Melibiose. Raffinose + H2O <=> Melibiose + D-Fructose (R02410, EC 3.2.1.26). Catalysed by beta-fructofuranosidase: sacC.
* Melibiose <=> D-Glucose. Melibiose + H2O <=> D-Galactose + D-Glucose (R01101, EC 3.2.1.22). Catalysed by alpha-galactosidase: celF.
* Stachyose <=> D-Gal alpha 1->6D-Gal alpha 1->6D-Glucose. Stachyose + H2O <=> D-Gal alpha 1->6D-Gal alpha 1->6D-Glucose + D-Fructose (R03635, EC 3.2.1.26). Catalysed by beta-fructofuranosidase: sacC.
* D-Gal alpha 1->6D-Gal alpha 1->6D-Glucose <=> D-Galactose. D-Gal alpha 1->6D-Gal alpha 1->6D-Glucose + H2O <=> D-Galactose + Melibiose (R05549, EC 3.2.1.22). Catalysed by alpha-galactosidase: celF.
* Raffinose <=> Stachyose. Stachyose + H2O <=> Raffinose + D-Galactose (R03634, EC 3.2.1.22). Catalysed by alpha-galactosidase: celF.
* sn-Glycerol 3-phosphate <=> Glycerol. ATP + Glycerol <=> ADP + sn-Glycerol 3-phosphate (R00847, EC 2.7.1.30). Catalysed by glycerol kinase: glpK (AArcS_1827), glpK2 (AArcS_1828), glpK3 (AArcS_1833).
* sn-Glycerol 3-phosphate <=> Glycerone phosphate. sn-Glycerol 3-phosphate + FAD <=> Glycerone phosphate + FADH2 (R00848, EC 1.1.5.3). Catalysed by glycerol-3-phosphate dehydrogenase: glpA (AArcS_1834), glpA2 (AArcS_2763); glycerol-3-phosphate dehydrogenase subunit B: glpB (AArcS_1835); glycerol-3-phosphate dehydrogenase subunit C: glpC (AArcS_1836).
* Lactosylceramide <=> Globotriaosylceramide. H2O + Globotriaosylceramide <=> D-Galactose + Lactosylceramide (R05961, EC 3.2.1.22). Catalysed by alpha-galactosidase: celF.
* 4-Deoxy-L-threo-hex-4-enopyranuronate <=> 5-Dehydro-4-deoxy-D-glucuronate (R13196, EC 4.2.99.25). Catalysed by unsaturated pyranuronate lyase: AArcS_2832.
* Ethanolamine <=> Acetaldehyde. Ethanolamine <=> Acetaldehyde + Ammonia (R00749, EC 4.3.1.7). Catalysed by ethanolamine ammonia-lyase large subunit: AArcS_2510; ethanolamine ammonia-lyase small subunit: AArcS_2509; ethanolamine utilization protein EutA: AArcS_2508.
* CDP-diacylglycerol <=> Phosphatidylglycerophosphate. CDP-diacylglycerol + sn-Glycerol 3-phosphate <=> CMP + Phosphatidylglycerophosphate (R01801, EC 2.7.8.5). Catalysed by CDP-diacylglycerol---glycerol-3-phosphate 3-phosphatidyltransferase: pgsA (AArcS_0051).
* D-Glucose 6-phosphate <=> D-Glucose. ATP + D-Glucose <=> ADP + D-Glucose 6-phosphate (R00299, EC 2.7.1.2). Catalysed by glucokinase: glk.
* D-Glucose 6-phosphate <=> D-Fructose 6-phosphate (R00771, EC 5.3.1.9). Catalysed by glucose-6-phosphate isomerase: pgi.
* Glutathione <=> Cys-Gly. Glutathione + H2O <=> Cys-Gly + L-Glutamate (R00494, EC 3.4.19.13). Catalysed by gamma-glutamyltranspeptidase / glutathione hydrolase: ggt (AArcS_0984).
* Glutathione <=> (5-L-Glutamyl)-L-amino acid. Glutathione + L-Amino acid <=> Cys-Gly + (5-L-Glutamyl)-L-amino acid (R01262, EC 2.3.2.2). Catalysed by gamma-glutamyltranspeptidase / glutathione hydrolase: ggt.
* R-S-Glutathione <=> R-S-Cysteinylglycine. R-S-Glutathione + H2O <=> R-S-Cysteinylglycine + L-Glutamate (R03916, EC 2.3.2.2). Catalysed by gamma-glutamyltranspeptidase / glutathione hydrolase: ggt.
* 4-Hydroxy-2-oxoglutarate <=> Glyoxylate. 4-Hydroxy-2-oxoglutarate <=> Pyruvate + Glyoxylate (R00470, EC 4.1.3.42). Catalysed by 2-dehydro-3-deoxyphosphogluconate aldolase / (4S)-4-hydroxy-2-oxoglutarate aldolase: eda.
* L-Asparagine <=> L-Aspartate. L-Asparagine + H2O <=> L-Aspartate + Ammonia (R00485, EC 3.5.1.1). Catalysed by L-asparaginase: ansB (AArcS_2002); L-asparaginase / beta-aspartyl-peptidase: iaaA (AArcS_2829).
* L-Asparagine <=> L-Aspartate. ATP + L-Aspartate + L-Glutamine + H2O <=> AMP + Diphosphate + L-Asparagine + L-Glutamate (R00578, EC 6.3.5.4). Catalysed by asparagine synthase (glutamine-hydrolysing): asnB (AArcS_0909).
* ITP <=> IDP. ITP + H2O <=> IDP + Orthophosphate (R00719, EC 3.6.1.73). Catalysed by inosine/xanthosine triphosphatase: AArcS_2480.
* ITP <=> IMP. ITP + H2O <=> IMP + Diphosphate (R00720, EC 3.6.1.66). Catalysed by XTP/dITP diphosphohydrolase: rdgB.
* ITP <=> IDP. ATP + IDP <=> ADP + ITP (R00722, EC 2.7.4.6). Catalysed by nucleoside-diphosphate kinase: ndk.
* ADP-ribose <=> D-Ribose 5-phosphate. ADP-ribose + H2O <=> AMP + D-Ribose 5-phosphate (R01054, EC 3.6.1.13, 3.6.1.-). Catalysed by ADP-ribose diphosphatase: AArcS_1164, AArcS_2650.
* O-Acetyl-L-homoserine <=> L-Homocysteine. O-Acetyl-L-homoserine + Hydrogen sulfide <=> L-Homocysteine + Acetate (R01287, EC 2.5.1.49). Catalysed by O-acetylhomoserine (thiol)-lyase: met17, met172.
* D-Xylose <=> D-Xylonolactone. D-Xylose + NAD+ <=> D-Xylonolactone + NADH + H+ (R01429, EC 1.1.1.121, 1.1.1.175). Catalysed by D-xylose 1-dehydrogenase (NADP+, D-xylono-1,5-lactone-forming): mviM (AArcS_0063).
* D-Xylose <=> D-Xylonolactone. D-Xylose + NADP+ <=> D-Xylonolactone + NADPH + H+ (R01430, EC 1.1.1.179). Catalysed by D-xylose 1-dehydrogenase (NADP+, D-xylono-1,5-lactone-forming): mviM.
* D-Xylose <=> D-Xylulose (R01432, EC 5.3.1.5). Catalysed by xylose isomerase: iolE.
* Cob(I)alamin <=> Cobamide coenzyme. ATP + Cob(I)alamin <=> Triphosphate + Cobamide coenzyme (R01492, EC 2.5.1.17). Catalysed by cob(I)alamin adenosyltransferase: pduO; cob(I)alamin adenosyltransferase: btuR.
* Deoxycytidine <=> dCMP. dCMP + H2O <=> Deoxycytidine + Orthophosphate (R01664, EC 3.1.3.5, 3.1.3.89). Catalysed by 5'/3'-nucleotidase: surE; 5'-nucleotidase: AArcS_1762.
* Pyridoxal <=> Pyridoxine. Pyridoxine + NADP+ <=> Pyridoxal + NADPH + H+ (R01708, EC 1.1.1.65). Catalysed by pyridoxine 4-dehydrogenase: tas3 (AArcS_1206), tas4 (AArcS_1209).
* O-Acetyl-L-homoserine <=> L-Homoserine. Acetyl-CoA + L-Homoserine <=> CoA + O-Acetyl-L-homoserine (R01776, EC 2.3.1.31). Catalysed by homoserine O-acetyltransferase/O-succinyltransferase: met2.
* O-Acetyl-L-homoserine <=> L-Homocysteine. O-Acetyl-L-homoserine + Thiosulfate + Thioredoxin + H+ <=> L-Homocysteine + Sulfite + Thioredoxin disulfide + Acetate (R02026). Catalysed by O-acetylhomoserine (thiol)-lyase: met17, met172.
* Imidazole-4-acetaldehyde <=> Imidazole-4-acetate. Imidazole-4-acetaldehyde + NAD+ + H2O <=> Imidazole-4-acetate + NADH + H+ (R04065, EC 1.2.1.3). Catalysed by aldehyde dehydrogenase (NAD+): putA3.
* Nicotinamide-beta-riboside <=> Nicotinamide D-ribonucleotide. Nicotinamide D-ribonucleotide + H2O <=> Nicotinamide-beta-riboside + Orthophosphate (R02323, EC 3.1.3.5). Catalysed by 5'/3'-nucleotidase: surE.
* Nicotinamide D-ribonucleotide <=> NAD+. ATP + Nicotinamide D-ribonucleotide <=> Diphosphate + NAD+ (R00137, EC 2.7.7.1). Catalysed by nicotinamide-nucleotide adenylyltransferase: nadR.
* Nicotinamide D-ribonucleotide <=> Nicotinate D-ribonucleotide. Nicotinamide D-ribonucleotide + H2O <=> Nicotinate D-ribonucleotide + Ammonia (R02322, EC 3.5.1.42). Catalysed by nicotinamide-nucleotide amidase: cinA3 (AArcS_2584).
* Deoxycytidine <=> Deoxyuridine. Deoxycytidine + H2O <=> Deoxyuridine + Ammonia (R02485, EC 3.5.4.5). Catalysed by cytidine deaminase: cdd.
* Deoxyuridine <=> dUMP. dUMP + H2O <=> Deoxyuridine + Orthophosphate (R02102, EC 3.1.3.5, 3.1.3.89). Catalysed by 5'/3'-nucleotidase: surE; 5'-nucleotidase: AArcS_1762.
* Deoxyuridine <=> Uracil. Deoxyuridine + Orthophosphate <=> Uracil + 2-Deoxy-D-ribose 1-phosphate (R02484, EC 2.4.2.3). Catalysed by uridine phosphorylase: udp2.
* (R)-S-Lactoylglutathione <=> Methylglyoxal. (R)-S-Lactoylglutathione <=> Glutathione + Methylglyoxal (R02530, EC 4.4.1.5). Catalysed by lactoylglutathione lyase: gloA (AArcS_0180), gloA2 (AArcS_0630).
* beta-D-Fructose 6-phosphate <=> alpha-D-Glucose 6-phosphate. alpha-D-Glucose 6-phosphate <=> beta-D-Fructose 6-phosphate (R02740, EC 5.3.1.9). Catalysed by glucose-6-phosphate isomerase: pgi.
* 2-Deoxy-D-ribose 1-phosphate <=> 2-Deoxy-D-ribose 5-phosphate (R02749, EC 5.4.2.7). Catalysed by phosphopentomutase: manB3.
* 2-Deoxy-D-ribose 5-phosphate <=> D-Glyceraldehyde 3-phosphate. 2-Deoxy-D-ribose 5-phosphate <=> D-Glyceraldehyde 3-phosphate + Acetaldehyde (R01066, EC 4.1.2.4). Catalysed by deoxyribose-phosphate aldolase: deoC (AArcS_1092).
* 3-Oxoacyl-[acyl-carrier protein] <=> (3R)-3-Hydroxyacyl-[acyl-carrier protein]. (3R)-3-Hydroxyacyl-[acyl-carrier protein] + NADP+ <=> 3-Oxoacyl-[acyl-carrier protein] + NADPH + H+ (R02767, EC 1.1.1.100). Catalysed by 3-oxoacyl-[acyl-carrier protein] reductase: fabG4, fabG10.
* XTP <=> Xanthosine 5'-phosphate. XTP + H2O <=> Xanthosine 5'-phosphate + Diphosphate (R02720, EC 3.6.1.66). Catalysed by XTP/dITP diphosphohydrolase: rdgB.
* Reduced coenzyme F420 <=> Coenzyme F420. Coenzyme F420 + Hydrogen <=> Reduced coenzyme F420 (R03025, EC 1.12.98.1). Catalysed by coenzyme F420 hydrogenase subunit beta: frhB (AArcS_2106).
* 4-Trimethylammoniobutanal <=> 4-Trimethylammoniobutanoate. 4-Trimethylammoniobutanal + NAD+ + H2O <=> 4-Trimethylammoniobutanoate + NADH + H+ (R03283, EC 1.2.1.3). Catalysed by aldehyde dehydrogenase (NAD+): putA3.
* 2',3'-Cyclic AMP <=> 3'-AMP. 2',3'-Cyclic AMP + H2O <=> 3'-AMP (R03537, EC 3.1.4.16). Catalysed by 2',3'-cyclic-nucleotide 2'-phosphodiesterase / 3'-nucleotidase: ushA (AArcS_1484).
* 3'-AMP <=> Adenosine. 3'-AMP + H2O <=> Adenosine + Orthophosphate (R01562, EC 3.1.3.6). Catalysed by 2',3'-cyclic-nucleotide 2'-phosphodiesterase / 3'-nucleotidase: ushA; 5'/3'-nucleotidase: surE.
* 2',3'-Cyclic UMP <=> 3'-UMP. 2',3'-Cyclic UMP + H2O <=> 3'-UMP (R03538, EC 3.1.4.16). Catalysed by 2',3'-cyclic-nucleotide 2'-phosphodiesterase / 3'-nucleotidase: ushA.
* 3'-UMP <=> Uridine. 3'-UMP + H2O <=> Uridine + Orthophosphate (R01877, EC 3.1.3.6). Catalysed by 2',3'-cyclic-nucleotide 2'-phosphodiesterase / 3'-nucleotidase: ushA; 5'/3'-nucleotidase: surE.
* Carbamate <=> Carbamoyl phosphate. ATP + Carbamate <=> ADP + Carbamoyl phosphate (R01395, EC 6.3.5.5). Catalysed by carbamoyl-phosphate synthase large subunit: carB; carbamoyl-phosphate synthase small subunit: carA.
* L-Selenocysteine <=> L-Alanine + Hydrogen selenide. L-Selenocysteine + Reduced acceptor <=> Hydrogen selenide + L-Alanine + Acceptor (R03599, EC 4.4.1.16). Catalysed by cysteine desulfurase / selenocysteine lyase: csdA (AArcS_0213).
* Glutaminyl-tRNA <=> L-Glutamyl-tRNA(Gln). Glutaminyl-tRNA + L-Glutamate + Orthophosphate + ADP <=> L-Glutamyl-tRNA(Gln) + L-Glutamine + ATP + H2O (R03905, EC 6.3.5.7). Catalysed by aspartyl-tRNA(Asn)/glutamyl-tRNA(Gln) amidotransferase subunit A: gatA (AArcS_0900); aspartyl-tRNA(Asn)/glutamyl-tRNA(Gln) amidotransferase subunit B: gatB (AArcS_2053); aspartyl-tRNA(Asn)/glutamyl-tRNA(Gln) amidotransferase subunit C: gatC (AArcS_0901); glutamyl-tRNA(Gln) amidotransferase subunit E: gatE (AArcS_1420); glutamyl-tRNA(Gln) amidotransferase subunit D: ansB2 (AArcS_2098).
* 2',3'-Cyclic CMP <=> 3'-CMP. 2',3'-Cyclic CMP + H2O <=> 3'-CMP (R03929, EC 3.1.4.16). Catalysed by 2',3'-cyclic-nucleotide 2'-phosphodiesterase / 3'-nucleotidase: ushA.
* 3'-CMP <=> Cytidine. 3'-CMP + H2O <=> Cytidine + Orthophosphate (R02370, EC 3.1.3.6). Catalysed by 2',3'-cyclic-nucleotide 2'-phosphodiesterase / 3'-nucleotidase: ushA; 5'/3'-nucleotidase: surE.
* alpha-D-Galactosyl-(1->4)-beta-D-galactosyl-(1->4)-beta-D-glucosyl-(1<->1)-ceramide <=> Lactosylceramide. alpha-D-Galactosyl-(1->4)-beta-D-galactosyl-(1->4)-beta-D-glucosyl-(1<->1)-ceramide + H2O <=> D-Galactose + Lactosylceramide (R03618, EC 3.2.1.22). Catalysed by alpha-galactosidase: celF.
* 2-Methylbut-2-enoyl-CoA <=> (S)-2-Methylbutanoyl-CoA. (S)-2-Methylbutanoyl-CoA + Acceptor <=> 2-Methylbut-2-enoyl-CoA + Reduced acceptor (R03172, EC 1.3.8.7). Catalysed by acyl-CoA dehydrogenase: caiA5.
* 5-Hydroxyindoleacetaldehyde <=> 5-Hydroxyindoleacetate. 5-Hydroxyindoleacetaldehyde + NAD+ + H2O <=> 5-Hydroxyindoleacetate + H+ + NADH (R04903, EC 1.2.1.3). Catalysed by aldehyde dehydrogenase (NAD+): putA3.
* Selenohomocysteine <=> L-Selenomethionine. Selenohomocysteine + 5-Methyltetrahydropteroyltri-L-glutamate <=> L-Selenomethionine + Tetrahydropteroyltri-L-glutamate (R09365, EC 2.1.1.14). Catalysed by 5-methyltetrahydropteroyltriglutamate--homocysteine methyltransferase: metE, metE2.
* L-Selenomethionine <=> Selenomethionyl-tRNA(Met). ATP + L-Selenomethionine + tRNA(Met) <=> AMP + Diphosphate + Selenomethionyl-tRNA(Met) (R04773, EC 6.1.1.10). Catalysed by methionyl-tRNA synthetase: metG (AArcS_2640).
* 2',3'-Cyclic GMP <=> Guanosine 3'-phosphate. 2',3'-Cyclic GMP + H2O <=> Guanosine 3'-phosphate (R05135, EC 3.1.4.16). Catalysed by 2',3'-cyclic-nucleotide 2'-phosphodiesterase / 3'-nucleotidase: ushA.
* Guanosine 3'-phosphate <=> Guanosine. Guanosine 3'-phosphate + H2O <=> Guanosine + Orthophosphate (R02148, EC 3.1.3.6). Catalysed by 2',3'-cyclic-nucleotide 2'-phosphodiesterase / 3'-nucleotidase: ushA; 5'/3'-nucleotidase: surE.
* trans-3-Chloroacrylic acid <=> trans-3-Chloroallyl aldehyde. trans-3-Chloroallyl aldehyde + H2O <=> trans-3-Chloroacrylic acid + 2 H+ (R05237, EC 1.2.1.3). Catalysed by aldehyde dehydrogenase (NAD+): putA3.
* cis-3-Chloroacrylic acid <=> cis-3-Chloroallyl aldehyde. cis-3-Chloroallyl aldehyde + H2O <=> cis-3-Chloroacrylic acid + 2 H+ (R05238, EC 1.2.1.3). Catalysed by aldehyde dehydrogenase (NAD+): putA3.
* Chloroacetic acid <=> Chloroacetaldehyde. Chloroacetaldehyde + NAD+ + H2O <=> Chloroacetic acid + NADH + H+ (R05286, EC 1.2.1.3). Catalysed by aldehyde dehydrogenase (NAD+): putA3.
* Cobalt-precorrin 3 <=> Cobalt-precorrin 4. Cobalt-precorrin 3 + S-Adenosyl-L-methionine <=> Cobalt-precorrin 4 + S-Adenosyl-L-homocysteine (R05809, EC 2.1.1.131). Catalysed by precorrin-3B C17-methyltransferase / cobalt-factor III methyltransferase: cobJ, cobJ2.
* L-Allothreonine <=> Glycine. L-Allothreonine <=> Glycine + Acetaldehyde (R06171, EC 4.1.2.48). Catalysed by threonine aldolase: csdA2.
* (R)-Lipoate <=> Lipoyl-AMP. ATP + (R)-Lipoate <=> Diphosphate + Lipoyl-AMP (R07770, EC 6.3.1.20). Catalysed by lipoate---protein ligase: lplA2.
* Linamarin <=> Acetone cyanohydrin. Linamarin + H2O <=> Acetone cyanohydrin + beta-D-Glucose (R10040, EC 3.2.1.21). Catalysed by beta-glucosidase: bglX.
* Propan-2-ol <=> Acetone. Propan-2-ol + NAD+ <=> Acetone + NADH + H+ (R10703, EC 1.1.1.-). Catalysed by NAD+-dependent secondary alcohol dehydrogenase Adh1: adhP (AArcS_0610).
* (S)-2-Aminobutanoate <=> 2-Oxobutanoate. (S)-2-Aminobutanoate + 2-Oxoglutarate <=> 2-Oxobutanoate + L-Glutamate (R10991, EC 2.6.1.42). Catalysed by branched-chain amino acid aminotransferase: ilvE, ilvE2.
* (R)-Lipoate <=> Enzyme N6-(lipoyl)lysine. ATP + (R)-Lipoate + [Lipoyl-carrier protein]-L-lysine <=> Protein N6-(lipoyl)lysine + AMP + Diphosphate (R11143, EC 6.3.1.20). Catalysed by lipoate---protein ligase: lplA2.
* Isomaltose <=> D-Glucose. Isomaltose + H2O <=> alpha-D-Glucose + D-Glucose (R01718, EC 3.2.1.10). Catalysed by oligo-1,6-glucosidase: amyA7.
* (R)-Lipoate <=> Lipoylprotein. ATP + (R)-Lipoate + Glycine cleavage system H <=> Lipoylprotein + AMP + Diphosphate (R12433, EC 6.3.1.20). Catalysed by lipoate---protein ligase: lplA2.
* Dihydrolipoate <=> Dihydrolipoyl-AMP. ATP + Dihydrolipoate <=> Dihydrolipoyl-AMP + Diphosphate (R12434). Catalysed by lipoate---protein ligase: lplA2.
* Daidzin <=> Daidzein. Daidzin + H2O <=> Daidzein + beta-D-Glucose (R13051, EC 3.2.1.21). Catalysed by beta-glucosidase: bglX.

[Other genes on the map]
* atpGH (AArcS_2771): Archaeal/vacuolar-type H+-ATPase subunit G/H [K02107]
* atpA (AArcS_2777): Archaeal/vacuolar-type H+-ATPase subunit A [K02117; EC 7.1.2.2, 7.2.2.1]
* atpB (AArcS_2778): Archaeal/vacuolar-type H+-ATPase subunit B [K02118]
* atpC (AArcS_2775): Archaeal/vacuolar-type H+-ATPase subunit C [K02119]
* atpD (AArcS_0432): Archaeal/vacuolar-type H+-ATPase subunit D [K02120]
* atpE (AArcS_2774): Archaeal/vacuolar-type H+-ATPase subunit E [K02121]
* atpF (AArcS_2776): Archaeal/vacuolar-type H+-ATPase subunit F [K02122]
* atpI (AArcS_2772): Archaeal/vacuolar-type H+-ATPase subunit I [K02123]
* atpK (AArcS_2773): Archaeal/vacuolar-type H+-ATPase subunit K [K02124]
* cyoB (AArcS_0796): Heme/copper-type cytochrome/quinol oxidase, subunit 1 [K02274; EC 7.1.1.9]
* cyoB2 (AArcS_0919): Heme/copper-type cytochrome/quinol oxidase, subunit 1 and 3 [K02274; EC 7.1.1.9]
* cyoA (AArcS_0786): Heme/copper-type cytochrome/quinol oxidase, subunit 2 [K02275; EC 7.1.1.9]
* cyoA2 (AArcS_0795): Heme/copper-type cytochrome/quinol oxidase, subunit 2 [K02275; EC 7.1.1.9]
* cyoC (AArcS_0800): Heme/copper-type cytochrome/quinol oxidase, subunit 3 [K02276; EC 7.1.1.9]
* ndh (AArcS_1446): NADH dehydrogenase, FAD-containing subunit [K03885; EC 1.6.5.9]
* ndh2 (AArcS_1923): NADH dehydrogenase, FAD-containing subunit [K03885; EC 1.6.5.9]
* AArcS_0187: putative membrane protein, DoxD family [K16937; EC 1.8.5.2]
* AArcS_0828: putative membrane protein, DoxD family [K16937; EC 1.8.5.2]
* AArcS_2515: putative membrane protein, DoxD family [K16937; EC 1.8.5.2]
* tdh4 (AArcS_2327): Threonine dehydrogenase or related Zn-dependent dehydrogenase [K22969; EC 1.1.1.47]

[Modules complete in this genome]
* Valine/isoleucine biosynthesis, pyruvate => valine / 2-oxobutanoate => isoleucine (M00019)
* Cysteine biosynthesis, serine => cysteine (M00021)
* Tryptophan biosynthesis, chorismate => tryptophan (M00023)
* C10-C20 isoprenoid biosynthesis, bacteria (M00364)
* C10-C20 isoprenoid biosynthesis, archaea (M00365)
* De novo purine biosynthesis, PRPP + glutamine => IMP (M00048)
* Adenine ribonucleotide biosynthesis, IMP => ADP,ATP (M00049)
* De novo pyrimidine biosynthesis, glutamine (+ PRPP) => UMP (M00051)
* Pyrimidine ribonucleotide biosynthesis, UMP => UDP/UTP,CDP/CTP (M00052)
* beta-Oxidation, acyl-CoA synthesis (M00086)
* Succinate dehydrogenase, prokaryotes (M00149)
* Citrate cycle, first carbon oxidation, oxaloacetate => 2-oxoglutarate (M00010)
* Citrate cycle, second carbon oxidation, 2-oxoglutarate => oxaloacetate (M00011)
* Glycolysis, core module involving three-carbon compounds (M00002)
* PRPP biosynthesis, ribose-5P => PRPP (M00005)
* Citrate cycle (TCA cycle, Krebs cycle) (M00009)
* Proline biosynthesis, glutamate => proline (M00015)
* Threonine biosynthesis, aspartate => homoserine => threonine (M00018)
* F420 biosynthesis, archaea (M00378)
* Propanoyl-CoA metabolism, propanoyl-CoA => succinyl-CoA (M00741)
* Ornithine biosynthesis, mediated by LysW, glutamate => ornithine (M00763)
* Isoleucine biosynthesis, pyruvate => 2-oxobutanoate (M00535)
* Cytochrome c oxidase, prokaryotes (M00155)
* Glycine cleavage system (M00621)
* Assimilatory nitrate reduction, nitrate => ammonia (M00531)
* Isoleucine biosynthesis, threonine => 2-oxobutanoate => isoleucine (M00570)
* V/A-type ATPase, prokaryotes (M00159)
* Leucine biosynthesis, 2-oxoisovalerate => 2-oxoisocaproate (M00432)
* CAM (Crassulacean acid metabolism), dark (M00168)
* Pyruvate oxidation, pyruvate => acetyl-CoA (M00307)
* Semi-phosphorylative Entner-Doudoroff pathway, gluconate => glycerate-3P (M00308)
* C5 isoprenoid biosynthesis, mevalonate pathway, archaea (M00849)
* Arginine biosynthesis, ornithine => arginine (M00844)
* Heme biosynthesis, archaea, siroheme => heme (M00847)
* Molybdenum cofactor biosynthesis, GTP => molybdenum cofactor (M00880)
* Coenzyme A biosynthesis, archaea, 2-oxoisovalerate => 4-phosphopantoate => CoA (M00914)
* Pentose bisphosphate pathway (nucleoside degradation), archaea, nucleoside/NMP => 3-PGA/glycerone phosphate (M00968)
* UDP-GlcNAc biosynthesis, prokaryotes, Fru-6P => UDP-GlcNAc (M00909)
* Pyridoxal phosphate biosynthesis, R5P + glyceraldehyde-3P + glutamine => pyridoxal-P (M00916)
* Thiamine salvage pathway, HMP/HET => TMP (M00899)
* Bacterioruberin biosynthesis, archaea, lycopene => bacterioruberin (M01041)
* Sulfur reduction, sulfur => sulfide (M00986)
